One subsystem of KBase model GCF_000325705.1, a genome-scale metabolic model of Echinicola vietnamensis DSM 17526: 7 reactions and 8 genes.
The model file names no subsystems; reactions are grouped by the subsystem or pathway that their identifiers have in BiGG, VMH, KEGG or MetaCyc, so a group may be only a fragment of its pathway.

reaction | equation | compartment | EC | gene rule | PMID
nitric-oxide:oxidized azurin oxidoreductase | H2O + NO + Oxidized azurin <-> 2 H+ + Nitrite + Reduced azurin | cytosol | 1.7.2.1 | ECHVI_RS00035 | -
ammonium-hydroxide:NADP+ oxidoreductase | 3 NADH + 5 H+ + Nitrite -> 2 H2O + 3 NAD + NH3 | cytosol | 1.6.6.-, 1.7.1.15, 1.7.1.4 | ECHVI_RS09305 and ECHVI_RS09310 and ECHVI_RS09360 | -
ammonia:ferricytochrome-c oxidoreductase | 2 H2O + NH3 + 6 Cytochrome c3+ <-> 8 H+ + Nitrite + 6 Cytochrome c2+ | cytosol | 1.7.2.2 | ECHVI_RS04240 | -
Nitrite reductase (NAD(P)H) | 3 NADPH + 5 H+ + Nitrite -> 2 H2O + 3 NADP + NH3 | cytosol | 1.7.1.4 | ECHVI_RS09310 or ECHVI_RS09305 | -
carbonate hydro-lyase (carbon-dioxide-forming) | H+ + H2CO3 <-> H2O + CO2 | cytosol | 4.2.1.1 | ECHVI_RS18850 and ECHVI_RS18845 | -
nitric oxide, NAD(P)H2:oxygen oxidoreductase | NADH + 2 O2 + 2 NO <-> NAD + H+ + 2 Nitrate | cytosol | 1.14.12.17 | ECHVI_RS21890 | -
nitric oxide, NADPH2:oxygen oxidoreductase | NADPH + 2 O2 + 2 NO <-> NADP + H+ + 2 Nitrate | cytosol | 1.14.12.17 | ECHVI_RS21890 | -

Subsystem: Nitrogen metabolism